Fructose and mannose metabolism in Homo sapiens
Subsystem of model_modified (SysBioChalmers/EnzymeConstrained_humanModels), a genome-scale metabolic model of Homo sapiens. It holds 15 reactions and 26 genes.

reaction | equation | compartment | EC | gene rule | PMID
HMR_4315 | D-glucitol + NAD+ <=> fructose + H+ + NADH | cytosol | 1.1.1.14 | SORD | -
HMR_4319 | ATP + fructose => ADP + fructose-6-phosphate + H+ | cytosol | 2.7.1.1 | HKDC1 or HK1 or HK2 or HK3 | 16906315, 7061426, 7150652, 8717435
HMR_4297 | ATP + fructose-6-phosphate => ADP + fructose-2,6-bisphosphate + H+ | cytosol | 2.7.1.105 | PFKFB4 or PFKFB2 or PFKFB1 or PFKFB3 | 7506254, 7688733
HMR_4706 | fructose-2,6-bisphosphate + H2O => fructose-6-phosphate + Pi | cytosol | 3.1.3.46, 3.1.3.11 | TIGAR or DLX4 or PFKFB4 or PFKFB2 or PFKFB1 or PFKFB3 | 11245921, 12379646, 15170386, 15581487, 16316985, 2837207
HMR_4383 | fructose-6-phosphate <=> mannose-6-phosphate | cytosol | 5.3.1.8 | MPI | 10571009, 12231825, 15033941, 2085314, 7702210, 8381960
HMR_4385 | mannose-6-phosphate => mannose-1-phosphate | cytosol | 5.4.2.8 | POLR3H or PMM1 or ENSG00000140650 | 10593562, 12889654, 15361947
HMR_4386 | GDP + H+ + mannose-1-phosphate => GDP-mannose + Pi | cytosol | 2.7.7.22, 2.7.7.13 | GMPPA or RNF123 or GMPPB | 13876695
HMR_4399 | GDP-mannose => GDP-4-dehydro-6-deoxy-D-mannose + H2O | cytosol | 4.2.1.47 | GMDS | 9893952
HMR_4400 | GDP-4-dehydro-6-deoxy-D-mannose + H+ + NADH => GDP-L-fucose + NAD+ | cytosol | 1.1.1.271 | GFUS | 10410995, 2428310, 9603974
HMR_4401 | GDP-L-fucose + PPi <=> GTP + H+ + L-fucose-1-phosphate | cytosol | 2.7.7.30 | TNNI3K or FPGT or FPGT-TNNI3K | 5646162, 6251080
HMR_4402 | 6-deoxy-L-galactose + ATP <=> ADP + H+ + L-fucose-1-phosphate | cytosol | 2.7.1.52 | FCSK | 12056818, 12413479
HMR_8768 | GDP-4-dehydro-6-deoxy-D-mannose + H+ + NADPH => GDP-L-fucose + NADP+ | cytosol | 1.1.1.271 | GFUS | -
HMR_4387 | GTP + H+ + mannose-1-phosphate => GDP-mannose + PPi | cytosol | 2.7.7.13 | GMPPA or GMPPB | 10025667, 8549746, 9451026
HMR_4316 | D-glucitol + NADP+ <=> glucose + H+ + NADPH | cytosol | 1.1.1.21 | AKR1B1 or AKR1B10 | -
HMR_4490 | ATP + mannose => ADP + H+ + mannose-6-phosphate | cytosol | 2.7.1.1 | HKDC1 or HK1 or HK2 or HK3 | 16906315, 7061426, 7150652, 8717435